One subsystem of AGORA2 Salmonella enterica subsp enterica serovar Enteritidis str CDC 2010K 1444, a genome-scale metabolic model of Salmonella enterica subsp enterica serovar Enteritidis str CDC 2010K 1444, version 2.01: 3 reactions and 7 genes.

1. Superoxide Dismutase, EC 1.15.1.1
   2 proton + 2 superoxide => Hydrogen peroxide + O2  (cytosol)
   Genes: SEEE1444_RS26245 or SEEE1444_RS35005 or (SEEE1444_RS41875 or SEEE1444_RS34965)
   KEGG R00275; MetaNetX MNXR104498

2. hydrogen peroxide reductase (thioredoxin), EC 1.11.1.7
   Hydrogen peroxide + Reduced thioredoxin => 2 Water + Oxidized thioredoxin  (cytosol)
   Genes: SEEE1444_RS26980
   MetaNetX MNXR84323

3. Hydrogen-Peroxide:Hydrogen-Peroxide Oxidoreductase Ec:1.11.1.6
   2 Hydrogen peroxide => 2 Water + O2  (cytosol)
   Genes: SEEE1444_RS26515 or SEEE1444_RS35540
   MetaNetX MNXR1045

Genes: SEEE1444_RS26245, SEEE1444_RS35005, SEEE1444_RS41875, SEEE1444_RS34965, SEEE1444_RS26980, SEEE1444_RS26515, SEEE1444_RS35540

Subsystem: ROS detoxification